Pathway: RNA polymerase - Anaeromyxobacter sp. K
KEGG pathway ank03020
Organism: Anaeromyxobacter sp. K (Prokaryotes > Bacteria > Myxococcota > Anaeromyxobacter)
Derived from the reference map by orthology, which does not show that the pathway is active here.
Only part of this genome's gene assignments is listed here.
Class: Genetic Information Processing > Transcription

## Genes
* AnaeK_1960: DNA-directed RNA polymerase, alpha subunit [K03040; EC 2.7.7.6]
* AnaeK_2271: DNA-directed RNA polymerase, beta subunit [K03043; EC 2.7.7.6]
* AnaeK_2270: DNA-directed RNA polymerase, beta' subunit [K03046; EC 2.7.7.6]
* AnaeK_3657: DNA-directed RNA polymerase, omega subunit [K03060; EC 2.7.7.6]
